A KEGG organism pathway
Organism: Legionella pneumophila Lens (serogroup 1) (Prokaryotes > Bacteria > other Gammaproteobacteria > Legionella)
The steps and any description are KEGG's general ones. This genome's genes are matched to them by orthology.

## Reaction sequence 1
Step 1: IMP => Xanthosine 5'-phosphate. IMP + NAD+ + H2O <=> Xanthosine 5'-phosphate + NADH + H+ (R01130, EC 1.1.1.205). Catalysed by IMP dehydrogenase: guaB (lpl1687), lpl2755.
Step 2: Xanthosine 5'-phosphate => GMP. ATP + Xanthosine 5'-phosphate + Ammonia <=> AMP + Diphosphate + GMP (R01230, EC 6.3.5.2). Catalysed by GMP synthase (glutamine-hydrolysing): guaA (lpl1686). Alternatively: ATP + Xanthosine 5'-phosphate + L-Glutamine + H2O <=> AMP + Diphosphate + GMP + L-Glutamate (R01231, EC 6.3.5.2). Catalysed by GMP synthase (glutamine-hydrolysing): guaA.
Step 3: GMP <=> GDP. ATP + GMP <=> ADP + GDP (R00332, EC 2.7.4.8). Catalysed by guanylate kinase: gmk (lpl1987).
Step 4: GDP <=> GTP. ATP + GDP <=> ADP + GTP (R00330, EC 2.7.4.6). Catalysed by nucleoside-diphosphate kinase: ndk (lpl1478).

## Reaction sequence 2
Step 1: IMP => N6-(1,2-Dicarboxyethyl)-AMP. GTP + IMP + L-Aspartate <=> GDP + Orthophosphate + N6-(1,2-Dicarboxyethyl)-AMP (R01135, EC 6.3.4.4). Catalysed by adenylosuccinate synthase: purA (lpl0526).
Step 2: N6-(1,2-Dicarboxyethyl)-AMP => AMP. N6-(1,2-Dicarboxyethyl)-AMP <=> Fumarate + AMP (R01083, EC 4.3.2.2). Catalysed by adenylosuccinate lyase: purB (lpl0834).
Step 3: AMP <=> ADP. ATP + AMP <=> 2 ADP (R00127, EC 2.7.4.3). Catalysed by adenylate kinase: adk (lpl1362).
Step 4: ADP <=> ATP. ATP + NDP <=> ADP + Nucleoside triphosphate (R00331, EC 2.7.4.6). Catalysed by nucleoside-diphosphate kinase: ndk.

## Reaction sequence 3
Step 1: ADP => dADP. dADP + Thioredoxin disulfide + H2O <=> Thioredoxin + ADP (R02017, EC 1.17.4.1). Catalysed by ribonucleoside-diphosphate reductase alpha chain: rir1 (lpl1738); ribonucleoside-diphosphate reductase beta chain: rir2 (lpl1739).
Step 2: dADP <=> dATP. ATP + dADP <=> ADP + dATP (R01137, EC 2.7.4.6). Catalysed by nucleoside-diphosphate kinase: ndk.
Step 3: New starting compound: GDP => dGDP. dGDP + Thioredoxin disulfide + H2O <=> GDP + Thioredoxin (R02019, EC 1.17.4.1). Catalysed by ribonucleoside-diphosphate reductase alpha chain: rir1; ribonucleoside-diphosphate reductase beta chain: rir2.
Step 4: dGDP <=> dGTP. ATP + dGDP <=> ADP + dGTP (R01857, EC 2.7.4.6). Catalysed by nucleoside-diphosphate kinase: ndk.
Step 5: New starting compound: CDP => dCDP. dCDP + Thioredoxin disulfide + H2O <=> Thioredoxin + CDP (R02024, EC 1.17.4.1). Catalysed by ribonucleoside-diphosphate reductase alpha chain: rir1; ribonucleoside-diphosphate reductase beta chain: rir2.
Step 6: dCDP => dCTP. ATP + dCDP <=> ADP + dCTP (R02326, EC 2.7.4.6). Catalysed by nucleoside-diphosphate kinase: ndk.
Step 7: New starting compound: UDP => dUDP. dUDP + Thioredoxin disulfide + H2O <=> Thioredoxin + UDP (R02018, EC 1.17.4.1). Catalysed by ribonucleoside-diphosphate reductase alpha chain: rir1; ribonucleoside-diphosphate reductase beta chain: rir2.
Step 8: dUDP => dUTP. ATP + dUDP <=> ADP + dUTP (R02331, EC 2.7.4.6). Catalysed by nucleoside-diphosphate kinase: ndk.

## Reaction sequence 4
Step 1: 5-Phospho-alpha-D-ribose 1-diphosphate + L-Glutamine => 5-Phosphoribosylamine. 5-Phosphoribosylamine + Diphosphate + L-Glutamate <=> L-Glutamine + 5-Phospho-alpha-D-ribose 1-diphosphate + H2O (R01072, EC 2.4.2.14). Catalysed by amidophosphoribosyltransferase: purF (lpl1639).
Step 2: 5-Phosphoribosylamine => 5'-Phosphoribosylglycinamide. ATP + 5-Phosphoribosylamine + Glycine <=> ADP + Orthophosphate + 5'-Phosphoribosylglycinamide (R04144, EC 6.3.4.13). Catalysed by phosphoribosylamine---glycine ligase: purD (lpl1638).
Step 3: 5'-Phosphoribosylglycinamide => 5'-Phosphoribosyl-N-formylglycinamide. 10-Formyltetrahydrofolate + 5'-Phosphoribosylglycinamide <=> Tetrahydrofolate + 5'-Phosphoribosyl-N-formylglycinamide (R04325, EC 2.1.2.2). Catalysed by phosphoribosylglycinamide formyltransferase 1: purN (lpl1637).
Step 4: 5'-Phosphoribosyl-N-formylglycinamide => 2-(Formamido)-N1-(5'-phosphoribosyl)acetamidine. ATP + 5'-Phosphoribosyl-N-formylglycinamide + L-Glutamine + H2O <=> ADP + Orthophosphate + 2-(Formamido)-N1-(5'-phosphoribosyl)acetamidine + L-Glutamate (R04463, EC 6.3.5.3). Catalysed by phosphoribosylformylglycinamidine synthase subunit PurQ / glutaminase: purQ (lpl1641); phosphoribosylformylglycinamidine synthase subunit PurL: purL (lpl1643).
Step 5: 2-(Formamido)-N1-(5'-phosphoribosyl)acetamidine => Aminoimidazole ribotide. ATP + 2-(Formamido)-N1-(5'-phosphoribosyl)acetamidine <=> ADP + Orthophosphate + Aminoimidazole ribotide (R04208, EC 6.3.3.1). Catalysed by phosphoribosylformylglycinamidine cyclo-ligase: purM (lpl1642).
Step 6: Aminoimidazole ribotide => 5-Carboxyamino-1-(5-phospho-D-ribosyl)imidazole. ATP + Aminoimidazole ribotide + HCO3- <=> ADP + Orthophosphate + 5-Carboxyamino-1-(5-phospho-D-ribosyl)imidazole (R07404, EC 6.3.4.18). Catalysed by 5-(carboxyamino)imidazole ribonucleotide synthase: purK (lpl0271).
Step 7: 5-Carboxyamino-1-(5-phospho-D-ribosyl)imidazole <=> 1-(5-Phospho-D-ribosyl)-5-amino-4-imidazolecarboxylate (R07405, EC 5.4.99.18). Catalysed by 5-(carboxyamino)imidazole ribonucleotide mutase: purE (lpl0272).
Step 8: 1-(5-Phospho-D-ribosyl)-5-amino-4-imidazolecarboxylate <=> 1-(5'-Phosphoribosyl)-5-amino-4-(N-succinocarboxamide)-imidazole. ATP + 1-(5-Phospho-D-ribosyl)-5-amino-4-imidazolecarboxylate + L-Aspartate <=> ADP + Orthophosphate + 1-(5'-Phosphoribosyl)-5-amino-4-(N-succinocarboxamide)-imidazole (R04591, EC 6.3.2.6). Catalysed by phosphoribosylaminoimidazole-succinocarboxamide synthase: purC (lpl1640).
Step 9: 1-(5'-Phosphoribosyl)-5-amino-4-(N-succinocarboxamide)-imidazole <=> 1-(5'-Phosphoribosyl)-5-amino-4-imidazolecarboxamide. 1-(5'-Phosphoribosyl)-5-amino-4-(N-succinocarboxamide)-imidazole <=> Fumarate + 1-(5'-Phosphoribosyl)-5-amino-4-imidazolecarboxamide (R04559, EC 4.3.2.2). Catalysed by adenylosuccinate lyase: purB.
Step 10: 1-(5'-Phosphoribosyl)-5-amino-4-imidazolecarboxamide => 1-(5'-Phosphoribosyl)-5-formamido-4-imidazolecarboxamide. 10-Formyltetrahydrofolate + 1-(5'-Phosphoribosyl)-5-amino-4-imidazolecarboxamide <=> Tetrahydrofolate + 1-(5'-Phosphoribosyl)-5-formamido-4-imidazolecarboxamide (R04560, EC 2.1.2.3). Catalysed by phosphoribosylaminoimidazolecarboxamide formyltransferase / IMP cyclohydrolase: purH (lpl0502).
Step 11: 1-(5'-Phosphoribosyl)-5-formamido-4-imidazolecarboxamide <=> IMP. IMP + H2O <=> 1-(5'-Phosphoribosyl)-5-formamido-4-imidazolecarboxamide (R01127, EC 3.5.4.10). Catalysed by phosphoribosylaminoimidazolecarboxamide formyltransferase / IMP cyclohydrolase: purH.

## Reaction sequence 5 (genes listed for only part of it)
Step 1: AMP => IMP. Reaction R00181. No gene is listed for this step.
Step 2: IMP => Inosine. IMP + H2O <=> Inosine + Orthophosphate (R01126, EC 3.1.3.5). Catalysed by 5'-nucleotidase: lpl2604; 5'/3'-nucleotidase: surE (lpl1245).
Step 3: From the substrate of step 1: AMP => Adenosine. AMP + H2O <=> Adenosine + Orthophosphate (R00183, EC 3.1.3.5). Catalysed by 5'-nucleotidase: lpl2604; 5'/3'-nucleotidase: surE.
Step 4: Adenosine => Inosine. Adenosine + H2O <=> Inosine + Ammonia (R01560, EC 3.5.4.4). Catalysed by adenosine deaminase: lpl0535, add (lpl0615); purine-nucleoside/S-methyl-5'-thioadenosine phosphorylase / adenosine deaminase: lpl1285.
Step 5: Inosine <=> Hypoxanthine. Inosine + Orthophosphate <=> Hypoxanthine + alpha-D-Ribose 1-phosphate (R01863, EC 2.4.2.1). Catalysed by purine-nucleoside phosphorylase: xapA (lpl1607); purine-nucleoside/S-methyl-5'-thioadenosine phosphorylase / adenosine deaminase: lpl1285.
Step 6: Hypoxanthine => Xanthine. Reaction R01768 or R01769. No gene is listed for this step.
Step 7: Xanthine => Urate. Reaction R02103 or R02107. No gene is listed for this step.

## Reaction sequence 6 (genes listed for only part of it)
Step 1: GMP => Guanosine. GMP + H2O <=> Guanosine + Orthophosphate (R01227, EC 3.1.3.5). Catalysed by 5'-nucleotidase: lpl2604; 5'/3'-nucleotidase: surE.
Step 2: Guanosine <=> Guanine. Guanosine + Orthophosphate <=> Guanine + alpha-D-Ribose 1-phosphate (R02147, EC 2.4.2.1). Catalysed by purine-nucleoside phosphorylase: xapA; purine-nucleoside/S-methyl-5'-thioadenosine phosphorylase / adenosine deaminase: lpl1285.
Step 3: Guanine => Xanthine. Guanine + H2O <=> Xanthine + Ammonia (R01676, EC 3.5.4.3). Catalysed by guanine deaminase: lpl1960.
Step 4: Xanthine => Urate. Reaction R02103 or R02107. No gene is listed for this step.

## Further reactions
- D-Ribose 5-phosphate => 5-Phospho-alpha-D-ribose 1-diphosphate. ATP + D-Ribose 5-phosphate <=> AMP + 5-Phospho-alpha-D-ribose 1-diphosphate (R01049, EC 2.7.6.1). Catalysed by ribose-phosphate pyrophosphokinase: prs (lpl0588).
- Hypoxanthine => IMP. IMP + Diphosphate <=> Hypoxanthine + 5-Phospho-alpha-D-ribose 1-diphosphate (R01132, EC 2.4.2.8). Catalysed by hypoxanthine phosphoribosyltransferase: ppt (lpl1507).
- Adenine <=> Deoxyadenosine. Deoxyadenosine + Orthophosphate <=> Adenine + 2-Deoxy-D-ribose 1-phosphate (R02557, EC 2.4.2.1). Catalysed by purine-nucleoside phosphorylase: xapA.
- dAMP <=> dADP. ATP + dAMP <=> ADP + dADP (R01547, EC 2.7.4.3). Catalysed by adenylate kinase: adk.
- dAMP <=> Deoxyadenosine. dAMP + H2O <=> Deoxyadenosine + Orthophosphate (R02088, EC 3.1.3.5). Catalysed by 5'-nucleotidase: lpl2604; 5'/3'-nucleotidase: surE.
- Deoxyadenosine => Deoxyinosine. Deoxyadenosine + H2O <=> Deoxyinosine + Ammonia (R02556, EC 3.5.4.4). Catalysed by adenosine deaminase: lpl0535, add.
- Deoxyinosine <=> Hypoxanthine. Deoxyinosine + Orthophosphate <=> Hypoxanthine + 2-Deoxy-D-ribose 1-phosphate (R02748, EC 2.4.2.1). Catalysed by purine-nucleoside phosphorylase: xapA.
- Adenosine <=> Adenine. Adenosine + Orthophosphate <=> Adenine + alpha-D-Ribose 1-phosphate (R01561, EC 2.4.2.1). Catalysed by purine-nucleoside phosphorylase: xapA; purine-nucleoside/S-methyl-5'-thioadenosine phosphorylase / adenosine deaminase: lpl1285.
- Xanthine => Xanthosine 5'-phosphate. Xanthosine 5'-phosphate + Diphosphate <=> Xanthine + 5-Phospho-alpha-D-ribose 1-diphosphate (R02142, EC 2.4.2.8). Catalysed by hypoxanthine phosphoribosyltransferase: ppt.
- Xanthosine 5'-phosphate => Xanthosine. Xanthosine 5'-phosphate + H2O <=> Xanthosine + Orthophosphate (R02719, EC 3.1.3.5). Catalysed by 5'-nucleotidase: lpl2604; 5'/3'-nucleotidase: surE.
- Xanthosine <=> Xanthine. Xanthosine + Orthophosphate <=> Xanthine + alpha-D-Ribose 1-phosphate (R02297, EC 2.4.2.1). Catalysed by purine-nucleoside phosphorylase: xapA.
- P1,P4-Bis(5'-adenosyl)tetraphosphate => ADP. P1,P4-Bis(5'-adenosyl)tetraphosphate + H2O <=> 2 ADP (R00125, EC 3.6.1.41). Catalysed by bis(5'-nucleosyl)-tetraphosphatase (symmetrical): apaH (lpl2853).
- ATP => 3',5'-Cyclic AMP. ATP <=> 3',5'-Cyclic AMP + Diphosphate (R00089, EC 4.6.1.1). Catalysed by adenylate cyclase: lpl0710, ladC (lpl1135), lpl1276, lpl1538, lpl1703.
- 3',5'-Cyclic AMP => AMP. 3',5'-Cyclic AMP + H2O <=> AMP (R00191, EC 3.1.4.17). Catalysed by 3',5'-cyclic-nucleotide phosphodiesterase: lpl1916.
- Guanine => GMP. GMP + Diphosphate <=> Guanine + 5-Phospho-alpha-D-ribose 1-diphosphate (R01229, EC 2.4.2.8). Catalysed by hypoxanthine phosphoribosyltransferase: ppt.
- dGTP => dGMP. dGTP + H2O <=> dGMP + Diphosphate (R01855, EC 3.6.1.-). Catalysed by XTP/dITP diphosphohydrolase: lpl2404.
- dGMP <=> Deoxyguanosine. dGMP + H2O <=> Deoxyguanosine + Orthophosphate (R01968, EC 3.1.3.5). Catalysed by 5'-nucleotidase: lpl2604; 5'/3'-nucleotidase: surE.
- dGMP <=> dGDP. ATP + dGMP <=> ADP + dGDP (R02090, EC 2.7.4.8). Catalysed by guanylate kinase: gmk.
- N6-Succino-2-amino-2'-deoxyadenylate => dZMP. N6-Succino-2-amino-2'-deoxyadenylate <=> dZMP + Fumarate (R12851, EC 4.3.2.2). Catalysed by adenylosuccinate lyase: purB.
- dZMP => dZDP. dZMP + ATP <=> dZDP + ADP (R12852, EC 2.7.4.8). Catalysed by guanylate kinase: gmk.
- dZDP => dZTP. dZDP + ATP <=> dZTP + ADP (R12853, EC 2.7.4.6). Catalysed by nucleoside-diphosphate kinase: ndk.
- Deoxyguanosine <=> Guanine. Deoxyguanosine + Orthophosphate <=> Guanine + 2-Deoxy-D-ribose 1-phosphate (R01969, EC 2.4.2.1). Catalysed by purine-nucleoside phosphorylase: xapA.
- dGTP => Deoxyguanosine. dGTP + H2O <=> Deoxyguanosine + Triphosphate (R01856, EC 3.1.5.1). Catalysed by dGTPase: lpl1839.
- GTP => Guanosine 3'-diphosphate 5'-triphosphate. ATP + GTP <=> AMP + Guanosine 3'-diphosphate 5'-triphosphate (R00429, EC 2.7.6.5). Catalysed by GTP pyrophosphokinase: relA (lpl1571); GTP diphosphokinase / guanosine-3',5'-bis(diphosphate) 3'-diphosphatase: spoT (lpl1985).
- Guanosine 3',5'-bis(diphosphate) <=> GDP. Guanosine 3',5'-bis(diphosphate) + H2O <=> GDP + Diphosphate (R00336, EC 3.1.7.2). Catalysed by GTP diphosphokinase / guanosine-3',5'-bis(diphosphate) 3'-diphosphatase: spoT.
- GTP => 3',5'-Cyclic GMP. GTP <=> 3',5'-Cyclic GMP + Diphosphate (R00434, EC 4.6.1.1). Catalysed by adenylate cyclase: lpl0710, ladC, lpl1276, lpl1538, lpl1703.
- 3',5'-Cyclic GMP => GMP. 3',5'-Cyclic GMP + H2O <=> GMP (R01234, EC 3.1.4.17). Catalysed by 3',5'-cyclic-nucleotide phosphodiesterase: lpl1916.
- IDP <=> ITP. ATP + IDP <=> ADP + ITP (R00722, EC 2.7.4.6). Catalysed by nucleoside-diphosphate kinase: ndk.
- ITP => IMP. ITP + H2O <=> IMP + Diphosphate (R00720, EC 3.6.1.66). Catalysed by XTP/dITP diphosphohydrolase: lpl2404.
- ADP-ribose => D-Ribose 5-phosphate. ADP-ribose + H2O <=> AMP + D-Ribose 5-phosphate (R01054, EC 3.6.1.-). Catalysed by ADP compounds hydrolase: lpl2275.
- alpha-D-Ribose 1-phosphate <=> D-Ribose 5-phosphate (R01057, EC 5.4.2.2, 5.4.2.7). Catalysed by phosphopentomutase: deoB (lpl0676); phosphomannomutase / phosphoglucomutase: algC (lpl2406).
- XTP => Xanthosine 5'-phosphate. XTP + H2O <=> Xanthosine 5'-phosphate + Diphosphate (R02720, EC 3.6.1.66). Catalysed by XTP/dITP diphosphohydrolase: lpl2404.
- dIDP <=> dITP. ATP + dIDP <=> ADP + dITP (R03530, EC 2.7.4.6). Catalysed by nucleoside-diphosphate kinase: ndk.
- dITP => 2'-Deoxyinosine 5'-phosphate. dITP + H2O <=> 2'-Deoxyinosine 5'-phosphate + Diphosphate (R03531, EC 3.6.1.66). Catalysed by XTP/dITP diphosphohydrolase: lpl2404.
- 3'-AMP => Adenosine. 3'-AMP + H2O <=> Adenosine + Orthophosphate (R01562, EC 3.1.3.6). Catalysed by 5'/3'-nucleotidase: surE.
- Guanosine 3'-phosphate => Guanosine. Guanosine 3'-phosphate + H2O <=> Guanosine + Orthophosphate (R02148, EC 3.1.3.6). Catalysed by 5'/3'-nucleotidase: surE.

## Compounds on the reference map, across all species
ATP; ADP; CO2; Ammonia; AMP; GDP; Glycine; DNA; GTP; RNA; Glyoxylate; 3'-Phosphoadenylyl sulfate; Adenosine 3',5'-bisphosphate; Sulfate; L-Glutamine; ITP; Urea; IDP; D-Ribose 5-phosphate; 5-Phospho-alpha-D-ribose 1-diphosphate; IMP; dATP; GMP; Adenine; Carbamoyl phosphate; dADP; Oxalate; Adenosine; Adenylyl sulfate; Guanine; Hypoxanthine; dGTP; HCO3-; Inosine; ADP-ribose; Deoxyguanosine; dAMP; dGDP; dGMP; Urate; Xanthine; Guanosine; Allantoate; Deoxyadenosine; 3',5'-Cyclic AMP; (S)-Ureidoglycolate; alpha-D-Ribose 1-phosphate; Xanthosine 5'-phosphate; XTP; Oxalureate; 3',5'-Cyclic GMP; Guanosine 3',5'-bis(diphosphate); P1,P4-Bis(5'-adenosyl)tetraphosphate; P1,P4-Bis(5'-guanosyl) tetraphosphate; dIDP; dITP; 3'-AMP; Oxamate; Xanthosine; (S)-Ureidoglycine; (R)(-)-Allantoin; (S)-Allantoin; 2',3'-Cyclic AMP; N-Formiminoglycine; 5-Phosphoribosylamine; Aminoimidazole ribotide; Adenosine tetraphosphate; Inosine 5'-tetraphosphate; N6-(1,2-Dicarboxyethyl)-AMP; 5'-Phosphoribosylglycinamide; 5-Amino-4-imidazolecarboxyamide; 5'-Phosphoribosyl-N-formylglycinamide; P1,P4-Bis(5'-xanthosyl) tetraphosphate; Guanosine 3'-diphosphate 5'-triphosphate; 2-(Formamido)-N1-(5'-phosphoribosyl)acetamidine; 1-(5'-Phosphoribosyl)-5-amino-4-imidazolecarboxamide; 1-(5'-Phosphoribosyl)-5-formamido-4-imidazolecarboxamide; 1-(5-Phospho-D-ribosyl)-5-amino-4-imidazolecarboxylate; 1-(5'-Phosphoribosyl)-5-amino-4-(N-succinocarboxamide)-imidazole; 5-Aminoimidazole; Deoxyinosine; Urate-3-ribonucleoside; 5-Ureido-4-imidazole carboxylate; 5-Amino-4-imidazole carboxylate; Acetyl adenylate; Guanosine 3'-phosphate; 2',3'-Cyclic GMP; Imidazolone; 2'-Deoxyinosine 5'-phosphate; P1,P3-Bis(5'-adenosyl) triphosphate; 5'-Benzoylphosphoadenosine; 5'-Butyrylphosphoinosine; 5-Hydroxyisourate; 5-Hydroxy-2-oxo-4-ureido-2,5-dihydro-1H-imidazole-5-carboxylate; 5-Carboxyamino-1-(5-phospho-D-ribosyl)imidazole; N6-Succino-2-amino-2'-deoxyadenylate; dZMP; dZDP; dZTP; 8-Hydroxyadenine; 2,8-Dihydroxyadenine

The pathway described above: Purine metabolism - Legionella pneumophila Lens (serogroup 1)
KEGG pathway lpf00230
Class: Metabolism > Nucleotide metabolism

## Modules complete in this genome
- Adenine ribonucleotide biosynthesis, IMP => ADP,ATP (M00049)
- Guanine ribonucleotide biosynthesis, IMP => GDP,GTP (M00050)
- Deoxyribonucleotide biosynthesis, ADP/GDP/CDP/UDP => dATP/dGTP/dCTP/dUTP (M00053)
- PRPP biosynthesis, ribose-5P => PRPP (M00005)

## Related pathways
- Pentose phosphate pathway; Arginine biosynthesis; Alanine, aspartate and glutamate metabolism; Glycine, serine and threonine metabolism; Histidine metabolism; Glyoxylate and dicarboxylate metabolism; Thiamine metabolism; Riboflavin metabolism; Folate biosynthesis
